Cardiolipin Biosynthesis CL(18:1(9Z)/18:1(9Z)/20:0/22:0) (SMP0081560, PW082576)

Organism: Arabidopsis thaliana
Category: Metabolic

Description:
Cardiolipin (CL) is an important component of the inner mitochondrial membrane, and it is essential for the optimal function of numerous enzymes that are involved in mitochondrial energy metabolism (Wikipedia). Cardiolipin biosynthesis occurs mainly in the mitochondria. All membrane-localized enzymes are coloured dark green in the image. First, dihydroxyacetone phosphate (or glycerone phosphate) from glycolysis is used by the chloroplastic enzyme glycerol-3-phosphate dehydrogenase [NAD(+)] to synthesize sn-glycerol 3-phosphate. Second, the mitochondrial enzyme glycerol-3-phosphate acyltransferase esterifies an acyl-group to the sn-1 position of sn-glycerol 3-phosphate to form 1-acyl-sn-glycerol 3-phosphate (lysophosphatidic acid or LPA). Third, the enzyme 1-acyl-sn-glycerol-3-phosphate acyltransferase converts LPA into phosphatidic acid (PA or 1,2-diacyl-sn-glycerol 3-phosphate) by esterifying an acyl-group to the sn-2 position of the glycerol backbone. PA is then transferred to the inner mitochondrial membrane to continue cardiolipin synthesis. Fourth, magnesium-dependent phosphatidate cytidylyltransferase catalyzes the conversion of PA into CDP-diacylglycerol. Fifth, CDP-diacylglycerol--glycerol-3-phosphate 3-phosphatidyltransferase synthesizes phosphatidylglycerophosphate (PGP). Sixth, phosphatidylglycerophosphatase and protein-tyrosine phosphatase dephosphorylates PGP to form phosphatidylglycerol (PG). Last, cardiolipin synthase catalyzes the synthesis of cardiolipin by transferring a phosphatidyl group from a second CDP-diacylglycerol to PG. It requires a divalent metal cation cofactor.

Reactions and transport:
1. NADH + Dihydroxyacetone phosphate + Hydrogen Ion => NAD + Glycerol 3-phosphate; enzyme: Glycerol-3-phosphate dehydrogenase [NAD(+)], chloroplastic (DHAPRD)
2. Oleoyl-CoA + Glycerol 3-phosphate => Coenzyme A + LPA(18:1(9Z)/0:0); enzyme: glycerol-3-phosphate acyltransferase 1 (GPAT1)
3. LPA(18:1(9Z)/0:0) + Oleoyl-CoA => Coenzyme A + PA(18:1(9Z)/18:1(9Z)); enzyme: 1-acyl-sn-glycerol-3-phosphate acyltransferase 3 (LPAT3)
4. Transport: PA(18:1(9Z)/18:1(9Z)) [Mitochondrial Outer Membrane] => PA(18:1(9Z)/18:1(9Z)) [Mitochondrial Inner Membrane]
5. Cytidine triphosphate + PA(18:1(9Z)/18:1(9Z)) => CDP-DG(18:1(9Z)/18:1(9Z)) + Pyrophosphate; enzyme: Phosphatidate cytidylyltransferase 1 (CDS1); EC 2.7.7.41
6. CDP-DG(18:1(9Z)/18:1(9Z)) + Glycerol 3-phosphate => Cytidine monophosphate + PGP(18:1(9Z)/18:1(9Z)); enzyme: CDP-diacylglycerol--glycerol-3-phosphate 3-phosphatidyltransferase 1, chloroplastic (PGP1); EC 2.7.8.5
7. Water + PGP(18:1(9Z)/18:1(9Z)) => PG(18:1(9Z)/18:1(9Z)) + Phosphate; enzyme: Putative dual specificity protein phosphatase DSP8 (AT2G35680)
8. PG(18:1(9Z)/18:1(9Z)) + CDP-DG(20:0/22:0) => Cytidine monophosphate + CL(18:1(9Z)/18:1(9Z)/20:0/22:0); enzyme: Cardiolipin synthase (CMP-forming), mitochondrial (CLS)

Linked pathways:
Glycolysis via Dihydroxyacetone phosphate

Proteins:
Cardiolipin synthase (CMP-forming), mitochondrial (CLS, Q93YW7); Phosphatidate cytidylyltransferase 1 (CDS1, O04928); 1-acyl-sn-glycerol-3-phosphate acyltransferase 3 (LPAT3, Q9SYC8); Putative dual specificity protein phosphatase DSP8 (AT2G35680, Q9ZQP1); glycerol-3-phosphate acyltransferase 1 (GPAT1, Q9SHJ5); CDP-diacylglycerol--glycerol-3-phosphate 3-phosphatidyltransferase 1, chloroplastic (PGP1, O80952); Glycerol-3-phosphate dehydrogenase [NAD(+)] 1, chloroplastic (DHAPRD, Q9SCX9)

Metabolites:
CDP-DG(18:1(9Z)/18:1(9Z)); CDP-DG(20:0/22:0); CL(18:1(9Z)/18:1(9Z)/20:0/22:0); Coenzyme A; Cytidine monophosphate; Cytidine triphosphate; Dihydroxyacetone phosphate; Glycerol 3-phosphate; Hydrogen Ion; LPA(18:1(9Z)/0:0); NAD; NADH; Oleoyl-CoA; PA(18:1(9Z)/18:1(9Z)); PG(18:1(9Z)/18:1(9Z)); PGP(18:1(9Z)/18:1(9Z)); Phosphate; Pyrophosphate; Water